O-Glycan biosynthesis in an organism or community that the file does not name
Subsystem of BC03LN_64 (blhansen/GEM_method_review), a genome-scale metabolic model of an organism or community that the file does not name. It holds 3 reactions and 16 genes.
The model file names no subsystems; reactions are grouped by the subsystem or pathway that their identifiers have in BiGG, VMH, KEGG or MetaCyc, so a group may be only a fragment of its pathway.

1. GalNAc transferase, Golgi apparatus
   protein-linked serine or threonine residue (O-glycosylation site) + UDP-N-acetyl-D-galactosamine(2-) -> 0.2 Tn antigen + H+ + UDP(3-)  (Golgi apparatus)
   Genes: HGNC:19873 or HGNC:19875 or HGNC:19877 or HGNC:21531 or HGNC:22946 or HGNC:23242 or HGNC:4123 or HGNC:4124 or HGNC:4125 or HGNC:4126 or HGNC:4127 or HGNC:4128 or HGNC:4129 or HGNC:4130 or HGNC:4131

2. Core 6 beta-GlcNAc-transferase A, Golgi apparatus
   Tn antigen + UDP-N-acetyl-alpha-D-glucosamine(2-) -> Core 6 + H+ + UDP(3-)  (Golgi apparatus)
   Genes: HGNC:4203

3. N-acetylgalactosamine 4-beta-galactosyltransferase, Golgi apparatus
   Core 6 + UDP-D-galactose(2-) -> F1alpha + H+ + UDP(3-)  (Golgi apparatus)

Genes: HGNC:4203, HGNC:19873, HGNC:19875, HGNC:19877, HGNC:21531, HGNC:22946, HGNC:23242, HGNC:4123, HGNC:4124, HGNC:4125, HGNC:4126, HGNC:4127, HGNC:4128, HGNC:4129, HGNC:4130, HGNC:4131